HOT1A3_2OrMore_nogap_model_SEED_model (wosnat/HOT1A3-model): Arginine and proline metabolism
Organism: an organism or community that the file does not name
30 reactions and 25 genes.
The model file names no subsystems; reactions are grouped by the subsystem or pathway that their identifiers have in BiGG, VMH, KEGG or MetaCyc, so a group may be only a fragment of its pathway.

1. L ornithine ammonia lyase cyclizing L proline forming (rxn00471_c0), EC 4.3.1.12
   Ornithine => NH3 + L-Proline  (cytosol_0)
   Genes: ACZ81_RS11375

2. L-Proline:NADP+ 5-oxidoreductase (rxn00931_c0), EC 1.5.1.2
   NADP + L-Proline <=> NADPH + 2 H+ + 1-Pyrroline-5-carboxylate  (cytosol_0)
   Genes: ACZ81_RS14950

3. L-Proline:NAD+ 5-oxidoreductase (rxn00929_c0), EC 1.5.1.2
   NAD + L-Proline <=> NADH + 2 H+ + 1-Pyrroline-5-carboxylate  (cytosol_0)
   Genes: ACZ81_RS14950

4. N2-Acetyl-L-ornithine:2-oxoglutarate aminotransferase (rxn01637_c0), EC 2.6.1.11
   2-Oxoglutarate + N-Acetylornithine <=> L-Glutamate + 2-Acetamido-5-oxopentanoate  (cytosol_0)
   Genes: ACZ81_RS01905

5. N2-succinyl-L-ornithine:2-oxoglutarate 5-aminotransferase (rxn02944_c0), EC 2.6.1.13, 2.6.1.81
   2-Oxoglutarate + N2-Succinyl-L-ornithine <=> L-Glutamate + N-Succinyl-L-glutamate 5-semialdehyde  (cytosol_0)
   Genes: ACZ81_RS01905

6. ATP:L-glutamate 5-phosphotransferase (rxn00179_c0), EC 2.7.2.11
   ATP + L-Glutamate => ADP + L-Glutamyl 5-phosphate  (cytosol_0)
   Genes: ACZ81_RS19675 or ACZ81_RS09460

7. L glutamate 5 semialdehyde NADP plus 5 oxidoreductase phosphorylating (rxn02373_c0), EC 1.2.1.41
   NADPH + H+ + L-Glutamyl 5-phosphate => NADP + Phosphate + L-Glutamate5-semialdehyde  (cytosol_0)
   Genes: ACZ81_RS09465

8. L-glutamate 5-semialdehyde dehydratase (spontaneous) (rxn02374_c0)
   L-Glutamate5-semialdehyde => H2O + H+ + 1-Pyrroline-5-carboxylate  (cytosol_0)
   Genes: unknown gene

9. L-Glutamate 5-semialdehyde:NAD+ oxidoreductase (rxn00183_c0), EC 1.2.1.88, 1.5.1.12
   H2O + NAD + L-Glutamate5-semialdehyde => NADH + L-Glutamate + 2 H+  (cytosol_0)
   Genes: ACZ81_RS02780

10. Acetyl-CoA:L-glutamate N-acetyltransferase (rxn00192_c0), EC 2.3.1.1
   Acetyl-CoA + L-Glutamate => CoA + H+ + N-Acetyl-L-glutamate  (cytosol_0)
   Genes: ACZ81_RS02035

11. ATP:N-acetyl-L-glutamate 5-phosphotransferase (rxn01917_c0), EC 2.7.2.8
   ATP + N-Acetyl-L-glutamate <=> ADP + n-acetylglutamyl-phosphate  (cytosol_0)
   Genes: ACZ81_RS02055

12. N acetyl L glutamate 5 semialdehyde NADP plus 5 oxidoreductase phosphrylating (rxn02465_c0), EC 1.2.1.38
   NADPH + H+ + n-acetylglutamyl-phosphate => NADP + Phosphate + 2-Acetamido-5-oxopentanoate  (cytosol_0)
   Genes: ACZ81_RS02060

13. N-succinyl-L-glutamate amidohydrolase (rxn00291_c0), EC 3.5.1.96
   H2O + N-Succinyl-L-glutamate <=> L-Glutamate + Succinate  (cytosol_0)
   Genes: ACZ81_RS07435

14. N-succinyl-L-glutamate 5-semialdehyde:NAD+ oxidoreductase (rxn03422_c0), EC 1.2.1.-, 1.2.1.71
   H2O + NAD + N-Succinyl-L-glutamate 5-semialdehyde => NADH + 2 H+ + N-Succinyl-L-glutamate  (cytosol_0)
   Genes: ACZ81_RS01895

15. 4-Guanidinobutanamide amidohydrolase (rxn02275_c0), EC 3.5.1.4
   H2O + 4-Guanidinobutanamide => NH3 + 4-Guanidinobutanoate  (cytosol_0)
   Genes: ACZ81_RS19175 or ACZ81_RS07900

16. L arginine carboxy lyase agmatine forming (rxn00405_c0), EC 4.1.1.19
   L-Arginine + H+ => CO2 + Agmatine  (cytosol_0)
   Genes: ACZ81_RS18890 or ACZ81_RS14025

17. Agmatine iminohydrolase (rxn01029_c0), EC 3.5.3.12
   H2O + Agmatine => NH3 + N-Carbamoylputrescine  (cytosol_0)
   Genes: ACZ81_RS18155

18. N-Carbamoylputrescine amidohydrolase (rxn00853_c0), EC 3.5.1.53
   H2O + 2 H+ + N-Carbamoylputrescine => CO2 + NH3 + Putrescine  (cytosol_0)
   Genes: ACZ81_RS18160

19. succinyl-CoA:L-arginine N2-succinyltransferase (rxn00601_c0), EC 2.3.1.109
   L-Arginine + Succinyl-CoA => CoA + H+ + N2-Succinyl-L-arginine  (cytosol_0)
   Genes: ACZ81_RS01900 or ACZ81_RS12165

20. N2-succinyl-L-arginine iminohydrolase (decarboxylating) (rxn02927_c0), EC 2.6.1.69, 3.5.3.23
   2 H2O + 2 H+ + N2-Succinyl-L-arginine => CO2 + 2 NH3 + N2-Succinyl-L-ornithine  (cytosol_0)
   Genes: ACZ81_RS08435

21. D-Aspartate:2-oxoglutarate aminotransferase (rxn03426_c0), EC 2.6.1.21
   D-Aspartate + 4-Hydroxy-2-oxoglutarate <=> Oxaloacetate + 4-Hydroxy-L-glutamate  (cytosol_0)
   Genes: ACZ81_RS11185

22. L-1-Pyrroline-3-hydroxy-5-carboxylate:NADP+ oxidoreductase (rxn03072_c0), EC 1.5.1.12
   2 H2O + NADP + 3-Hydroxy-L-1-pyrroline-5-carboxylate <=> NADPH + H+ + 4-Hydroxy-L-glutamate  (cytosol_0)
   Genes: ACZ81_RS02780

23. L-1-Pyrroline-3-hydroxy-5-carboxylate:NAD+ oxidoreductase (rxn03071_c0), EC 1.5.1.12
   2 H2O + NAD + 3-Hydroxy-L-1-pyrroline-5-carboxylate <=> NADH + H+ + 4-Hydroxy-L-glutamate  (cytosol_0)
   Genes: ACZ81_RS02780

24. L-erythro-4-Hydroxyglutamate:NAD+ oxidoreductase (rxn03424_c0), EC 1.5.1.12, 1.5.99.8
   NADH + 2 H+ + 4-Hydroxy-L-glutamate <=> H2O + NAD + L-4-Hydroxyglutamatesemialdehyde  (cytosol_0)
   Genes: ACZ81_RS02780

25. 4-Aminobutyraldehyde:NAD+ oxidoreductase (rxn01459_c0), EC 1.2.1.3
   H2O + NADP + 4-Aminobutanal => NADPH + 2 H+ + GABA  (cytosol_0)
   Genes: ACZ81_RS02375

26. 4-aminobutanal:NAD+ 1-oxidoreductase (rxn01851_c0), EC 1.2.1.-, 1.2.1.19, 1.2.1.3
   H2O + NAD + 4-Aminobutanal => NADH + 2 H+ + GABA  (cytosol_0)
   Genes: ACZ81_RS02375

27. trans-4-Hydroxy-L-proline:NADP+ 5-oxidoreductase (rxn02358_c0), EC 1.5.1.2
   NADP + trans-4-Hydroxy-L-proline <=> NADPH + 2 H+ + 3-Hydroxy-L-1-pyrroline-5-carboxylate  (cytosol_0)
   Genes: ACZ81_RS14950

28. trans-4-Hydroxy-L-proline:NAD+ 5-oxidoreductase (rxn02356_c0), EC 1.5.1.2
   NAD + trans-4-Hydroxy-L-proline <=> NADH + 2 H+ + 3-Hydroxy-L-1-pyrroline-5-carboxylate  (cytosol_0)
   Genes: ACZ81_RS14950

29. Carbamoyl-phosphate:L-ornithine carbamoyltransferase (rxn01019_c0), EC 2.1.3.3
   Ornithine + Carbamoylphosphate => Phosphate + H+ + Citrulline  (cytosol_0)
   Genes: ACZ81_RS02050

30. carboxyspermidine carboxy-lyase (spermidine-forming) (rxn15949_c0), EC 4.1.1.-, 4.1.1.96
   H+ + (2S)-2-amino-5-[(3-aminopropyl)amino]pentanoate => CO2 + Spermidine  (cytosol_0)
   Genes: ACZ81_RS15200